MEint283_SEED_model (joshamilton/Hamilton_acI_2017): Cysteine and methionine metabolism
Organism: an organism or community that the file does not name
8 reactions and 5 genes.
The model file names no subsystems; reactions are grouped by the subsystem or pathway that their identifiers have in BiGG, VMH, KEGG or MetaCyc, so a group may be only a fragment of its pathway.

1. Acetyl-CoA:L-homoserine O-acetyltransferase (rxn01303_c0), EC 2.3.1.31
   L-Homoserine + Acetyl-CoA => O-Acetyl-L-homoserine + CoA  (cytosol_0)
   Genes: MEint283_CDS_1483

2. O-Acetyl-L-homoserine acetate-lyase (adding methanethiol) (rxn06078_c0), EC 2.5.1.49
   O-Acetyl-L-homoserine + H2S2O3 + trdrd => trdox + Homocysteine + Sulfite + Acetate  (cytosol_0)
   Genes: MEint283_CDS_1484

3. O-Acetyl-L-homoserine succinate-lyase (adding cysteine) (rxn02302_c0), EC 4.2.99.9
   O-Acetyl-L-homoserine + L-Cysteine <=> Cystathionine + Acetate  (cytosol_0)
   Genes: MEint283_CDS_805

4. S-Adenosyl-L-homocysteine hydrolase (rxn00141_c0), EC 3.3.1.1
   H2O + S-Adenosyl-homocysteine <=> Adenosine + Homocysteine  (cytosol_0)
   Genes: MEint283_CDS_1438

5. O-Acetyl-L-homoserine acetate-lyase (adding methanethiol) (rxn00952_c0), EC 4.2.99.10
   O-Acetyl-L-homoserine + H2S => H+ + Homocysteine + Acetate  (cytosol_0)
   Genes: MEint283_CDS_1484

6. ATP:L-methione S-adenosyltransferase (rxn00126_c0), EC 2.5.1.6
   L-Methionine + ATP + H2O => Phosphate + S-Adenosyl-L-methionine + PPi  (cytosol_0)
   Genes: MEint283_CDS_916

7. O-Succinyl-L-homoserine succinate-lyase (adding cysteine) (rxn00740_c0), EC 2.5.1.48
   H2O + O-Succinyl-L-homoserine => H+ + Succinate + NH3 + 2-Oxobutyrate  (cytosol_0)
   Genes: MEint283_CDS_805

8. O-Succinyl-L-homoserine succinate-lyase (adding cysteine) (rxn05957_c0), EC 2.5.1.48
   H2S + O-Succinyl-L-homoserine => H+ + Succinate + Homocysteine  (cytosol_0)
   Genes: MEint283_CDS_1484